One subsystem of modelKMX_SOD (edkerk/pcSecYeastSpecies), a genome-scale metabolic model of an organism or community that the file does not name: 21468 reactions and 269 genes (part 84 of 97).
The model file names no subsystems; reactions are grouped by the subsystem or pathway that their identifiers have in BiGG, VMH, KEGG or MetaCyc, so a group may be only a fragment of its pathway.

17698. antiport: H+, isocitrate vs succinate [e]<=>[c]
   succinate [cytoplasm] + H+ [extracellular] + isocitrate [extracellular] => H+ [cytoplasm] + isocitrate [cytoplasm] + succinate [extracellular]
   Genes: KLMA_80106

17699. antiport: H+, isocitrate vs succinate [e]<=>[c]
   H+ [cytoplasm] + isocitrate [cytoplasm] + succinate [extracellular] => succinate [cytoplasm] + H+ [extracellular] + isocitrate [extracellular]
   Genes: KLMA_60041

17700. antiport: H+, isocitrate vs succinate [e]<=>[c]
   succinate [cytoplasm] + H+ [extracellular] + isocitrate [extracellular] => H+ [cytoplasm] + isocitrate [cytoplasm] + succinate [extracellular]
   Genes: KLMA_60041

17701. antiport: H+, isocitrate vs succinate [e]<=>[c]
   H+ [cytoplasm] + isocitrate [cytoplasm] + succinate [extracellular] => succinate [cytoplasm] + H+ [extracellular] + isocitrate [extracellular]
   Genes: KLMA_30093

17702. antiport: H+, isocitrate vs succinate [e]<=>[c]
   succinate [cytoplasm] + H+ [extracellular] + isocitrate [extracellular] => H+ [cytoplasm] + isocitrate [cytoplasm] + succinate [extracellular]
   Genes: KLMA_30093

17703. antiport: H+, isocitrate vs succinate [e]<=>[c]
   H+ [cytoplasm] + isocitrate [cytoplasm] + succinate [extracellular] => succinate [cytoplasm] + H+ [extracellular] + isocitrate [extracellular]
   Genes: KLMA_20795

17704. antiport: H+, isocitrate vs succinate [e]<=>[c]
   succinate [cytoplasm] + H+ [extracellular] + isocitrate [extracellular] => H+ [cytoplasm] + isocitrate [cytoplasm] + succinate [extracellular]
   Genes: KLMA_20795

17705. antiport: H+, isocitrate vs succinate [e]<=>[c]
   H+ [cytoplasm] + isocitrate [cytoplasm] + succinate [extracellular] => succinate [cytoplasm] + H+ [extracellular] + isocitrate [extracellular]
   Genes: KLMA_20485

17706. antiport: H+, isocitrate vs succinate [e]<=>[c]
   succinate [cytoplasm] + H+ [extracellular] + isocitrate [extracellular] => H+ [cytoplasm] + isocitrate [cytoplasm] + succinate [extracellular]
   Genes: KLMA_20485

17707. antiport: H+, isocitrate vs succinate [e]<=>[c]
   H+ [cytoplasm] + isocitrate [cytoplasm] + succinate [extracellular] => succinate [cytoplasm] + H+ [extracellular] + isocitrate [extracellular]
   Genes: KLMA_20592

17708. antiport: H+, isocitrate vs succinate [e]<=>[c]
   succinate [cytoplasm] + H+ [extracellular] + isocitrate [extracellular] => H+ [cytoplasm] + isocitrate [cytoplasm] + succinate [extracellular]
   Genes: KLMA_20592

17709. antiport: H+, isocitrate vs succinate [e]<=>[c]
   H+ [cytoplasm] + isocitrate [cytoplasm] + succinate [extracellular] => succinate [cytoplasm] + H+ [extracellular] + isocitrate [extracellular]
   Genes: KLMA_50433

17710. antiport: H+, isocitrate vs succinate [e]<=>[c]
   succinate [cytoplasm] + H+ [extracellular] + isocitrate [extracellular] => H+ [cytoplasm] + isocitrate [cytoplasm] + succinate [extracellular]
   Genes: KLMA_50433

17711. diffusion: isocitrate [e]<=>[c]
   isocitrate [cytoplasm] => isocitrate [extracellular]
   Genes: KLMA_20691

17712. diffusion: isocitrate [e]<=>[c]
   isocitrate [extracellular] => isocitrate [cytoplasm]
   Genes: KLMA_20691

17713. diffusion: isocitrate [e]<=>[c]
   isocitrate [cytoplasm] => isocitrate [extracellular]
   Genes: KLMA_60040

17714. diffusion: isocitrate [e]<=>[c]
   isocitrate [extracellular] => isocitrate [cytoplasm]
   Genes: KLMA_60040

17715. diffusion: isocitrate [e]<=>[c]
   isocitrate [cytoplasm] => isocitrate [extracellular]
   Genes: KLMA_20459

17716. diffusion: isocitrate [e]<=>[c]
   isocitrate [extracellular] => isocitrate [cytoplasm]
   Genes: KLMA_20459

17717. diffusion: isocitrate [e]<=>[c]
   isocitrate [cytoplasm] => isocitrate [extracellular]
   Genes: KLMA_80367

17718. diffusion: isocitrate [e]<=>[c]
   isocitrate [extracellular] => isocitrate [cytoplasm]
   Genes: KLMA_80367

17719. diffusion: isocitrate [e]<=>[c]
   isocitrate [cytoplasm] => isocitrate [extracellular]
   Genes: KLMA_50592

17720. diffusion: isocitrate [e]<=>[c]
   isocitrate [extracellular] => isocitrate [cytoplasm]
   Genes: KLMA_50592

17721. diffusion: isocitrate [e]<=>[c]
   isocitrate [cytoplasm] => isocitrate [extracellular]
   Genes: KLMA_10712

17722. diffusion: isocitrate [e]<=>[c]
   isocitrate [extracellular] => isocitrate [cytoplasm]
   Genes: KLMA_10712

17723. diffusion: isocitrate [e]<=>[c]
   isocitrate [cytoplasm] => isocitrate [extracellular]
   Genes: KLMA_50274

17724. diffusion: isocitrate [e]<=>[c]
   isocitrate [extracellular] => isocitrate [cytoplasm]
   Genes: KLMA_50274

17725. diffusion: isocitrate [m]<=>[c]
   isocitrate [cytoplasm] => isocitrate [mitochondrion]
   Genes: KLMA_60040

17726. diffusion: isocitrate [m]<=>[c]
   isocitrate [mitochondrion] => isocitrate [cytoplasm]
   Genes: KLMA_60040

17727. diffusion: isocitrate [m]=>[c]
   isocitrate [mitochondrion] => isocitrate [cytoplasm]
   Genes: KLMA_30208

17728. antiport: phosphate vs succinate [m]<=>[c]
   phosphate [cytoplasm] + succinate [extracellular] => succinate [cytoplasm] + phosphate [extracellular]
   Genes: KLMA_60531

17729. antiport: phosphate vs succinate [m]<=>[c]
   phosphate [mitochondrion] + succinate [cytoplasm] => phosphate [cytoplasm] + succinate [mitochondrion]
   Genes: KLMA_60531

17730. antiport: phosphate vs succinate [m]<=>[c]
   phosphate [cytoplasm] + succinate [mitochondrion] => phosphate [mitochondrion] + succinate [cytoplasm]
   Genes: KLMA_60531

17731. antiport: phosphate vs succinate [m]<=>[c]
   phosphate [mitochondrion] + succinate [cytoplasm] => phosphate [cytoplasm] + succinate [mitochondrion]
   Genes: KLMA_30093

17732. antiport: phosphate vs succinate [m]<=>[c]
   phosphate [cytoplasm] + succinate [mitochondrion] => phosphate [mitochondrion] + succinate [cytoplasm]
   Genes: KLMA_30093

17733. antiport: phosphate vs succinate [m]<=>[c]
   phosphate [mitochondrion] + succinate [cytoplasm] => phosphate [cytoplasm] + succinate [mitochondrion]
   Genes: KLMA_20795

17734. antiport: phosphate vs succinate [m]<=>[c]
   phosphate [cytoplasm] + succinate [mitochondrion] => phosphate [mitochondrion] + succinate [cytoplasm]
   Genes: KLMA_20795

17735. antiport: phosphate vs succinate [m]<=>[c]
   phosphate [mitochondrion] + succinate [cytoplasm] => phosphate [cytoplasm] + succinate [mitochondrion]
   Genes: KLMA_20485

17736. antiport: phosphate vs succinate [m]<=>[c]
   phosphate [cytoplasm] + succinate [mitochondrion] => phosphate [mitochondrion] + succinate [cytoplasm]
   Genes: KLMA_20485

17737. antiport: phosphate vs succinate [m]<=>[c]
   phosphate [mitochondrion] + succinate [cytoplasm] => phosphate [cytoplasm] + succinate [mitochondrion]
   Genes: KLMA_50433

17738. antiport: phosphate vs succinate [m]<=>[c]
   phosphate [cytoplasm] + succinate [mitochondrion] => phosphate [mitochondrion] + succinate [cytoplasm]
   Genes: KLMA_50433

17739. antiport: phosphate vs succinate [m]<=>[c]
   succinate [cytoplasm] + phosphate [extracellular] => phosphate [cytoplasm] + succinate [extracellular]
   Genes: KLMA_60531

17740. antiport: phosphate vs succinate [m]<=>[c]
   phosphate [cytoplasm] + succinate [extracellular] => succinate [cytoplasm] + phosphate [extracellular]
   Genes: KLMA_30093

17741. antiport: phosphate vs succinate [m]<=>[c]
   succinate [cytoplasm] + phosphate [extracellular] => phosphate [cytoplasm] + succinate [extracellular]
   Genes: KLMA_30093

17742. antiport: phosphate vs succinate [m]<=>[c]
   phosphate [cytoplasm] + succinate [extracellular] => succinate [cytoplasm] + phosphate [extracellular]
   Genes: KLMA_20795

17743. antiport: phosphate vs succinate [m]<=>[c]
   succinate [cytoplasm] + phosphate [extracellular] => phosphate [cytoplasm] + succinate [extracellular]
   Genes: KLMA_20795

17744. antiport: phosphate vs succinate [m]<=>[c]
   phosphate [cytoplasm] + succinate [extracellular] => succinate [cytoplasm] + phosphate [extracellular]
   Genes: KLMA_20485

17745. antiport: phosphate vs succinate [m]<=>[c]
   succinate [cytoplasm] + phosphate [extracellular] => phosphate [cytoplasm] + succinate [extracellular]
   Genes: KLMA_20485

17746. antiport: phosphate vs succinate [m]<=>[c]
   phosphate [cytoplasm] + succinate [extracellular] => succinate [cytoplasm] + phosphate [extracellular]
   Genes: KLMA_50433

17747. antiport: phosphate vs succinate [m]<=>[c]
   succinate [cytoplasm] + phosphate [extracellular] => phosphate [cytoplasm] + succinate [extracellular]
   Genes: KLMA_50433

17748. antiport: phosphate vs phosphoenolpyruvate [e]<=>[c]
   phosphate [cytoplasm] + phosphoenolpyruvate [extracellular] => phosphoenolpyruvate [cytoplasm] + phosphate [extracellular]
   Genes: KLMA_50267

17749. antiport: phosphate vs phosphoenolpyruvate [e]<=>[c]
   phosphoenolpyruvate [cytoplasm] + phosphate [extracellular] => phosphate [cytoplasm] + phosphoenolpyruvate [extracellular]
   Genes: KLMA_50267

17750. antiport: phosphate vs phosphoenolpyruvate [e]<=>[c]
   phosphate [cytoplasm] + phosphoenolpyruvate [extracellular] => phosphoenolpyruvate [cytoplasm] + phosphate [extracellular]
   Genes: KLMA_20323

17751. antiport: phosphate vs phosphoenolpyruvate [e]<=>[c]
   phosphoenolpyruvate [cytoplasm] + phosphate [extracellular] => phosphate [cytoplasm] + phosphoenolpyruvate [extracellular]
   Genes: KLMA_20323

17752. diffusion: phosphoenolpyruvate [e]<=>[c]
   phosphoenolpyruvate [extracellular] => phosphoenolpyruvate [cytoplasm]
   Genes: KLMA_20691

17753. diffusion: phosphoenolpyruvate [e]<=>[c]
   phosphoenolpyruvate [cytoplasm] => phosphoenolpyruvate [extracellular]
   Genes: KLMA_20691

17754. diffusion: phosphoenolpyruvate [e]<=>[c]
   phosphoenolpyruvate [extracellular] => phosphoenolpyruvate [cytoplasm]
   Genes: KLMA_60040

17755. diffusion: phosphoenolpyruvate [e]<=>[c]
   phosphoenolpyruvate [cytoplasm] => phosphoenolpyruvate [extracellular]
   Genes: KLMA_60040

17756. diffusion: phosphoenolpyruvate [e]<=>[c]
   phosphoenolpyruvate [extracellular] => phosphoenolpyruvate [cytoplasm]
   Genes: KLMA_20423

17757. diffusion: phosphoenolpyruvate [e]<=>[c]
   phosphoenolpyruvate [cytoplasm] => phosphoenolpyruvate [extracellular]
   Genes: KLMA_20423

17758. diffusion: phosphoenolpyruvate [e]<=>[c]
   phosphoenolpyruvate [extracellular] => phosphoenolpyruvate [cytoplasm]
   Genes: KLMA_20459

17759. diffusion: phosphoenolpyruvate [e]<=>[c]
   phosphoenolpyruvate [cytoplasm] => phosphoenolpyruvate [extracellular]
   Genes: KLMA_20459

17760. diffusion: phosphoenolpyruvate [e]<=>[c]
   phosphoenolpyruvate [extracellular] => phosphoenolpyruvate [cytoplasm]
   Genes: KLMA_80367

17761. diffusion: phosphoenolpyruvate [e]<=>[c]
   phosphoenolpyruvate [cytoplasm] => phosphoenolpyruvate [extracellular]
   Genes: KLMA_80367

17762. diffusion: phosphoenolpyruvate [e]<=>[c]
   phosphoenolpyruvate [extracellular] => phosphoenolpyruvate [cytoplasm]
   Genes: KLMA_50592

17763. diffusion: phosphoenolpyruvate [e]<=>[c]
   phosphoenolpyruvate [cytoplasm] => phosphoenolpyruvate [extracellular]
   Genes: KLMA_50592

17764. diffusion: phosphoenolpyruvate [e]<=>[c]
   phosphoenolpyruvate [extracellular] => phosphoenolpyruvate [cytoplasm]
   Genes: KLMA_10712

17765. diffusion: phosphoenolpyruvate [e]<=>[c]
   phosphoenolpyruvate [cytoplasm] => phosphoenolpyruvate [extracellular]
   Genes: KLMA_10712

17766. diffusion: phosphoenolpyruvate [e]<=>[c]
   phosphoenolpyruvate [extracellular] => phosphoenolpyruvate [cytoplasm]
   Genes: KLMA_50274

17767. diffusion: phosphoenolpyruvate [e]<=>[c]
   phosphoenolpyruvate [cytoplasm] => phosphoenolpyruvate [extracellular]
   Genes: KLMA_50274

17768. active diffusion: thiamine [c]=>[e]
   ATP [cytoplasm] + H2O [cytoplasm] + thiamine [cytoplasm] => H+ [cytoplasm] + ADP [cytoplasm] + phosphate [cytoplasm] + thiamine [extracellular]
   Genes: KLMA_10678

17769. symport: H+, thiamine [e]<=>[c]
   H+ [extracellular] + thiamine [extracellular] => H+ [cytoplasm] + thiamine [cytoplasm]
   Genes: KLMA_70384

17770. active diffusion: thiamine [c]=>[e]
   ATP [cytoplasm] + H2O [cytoplasm] + thiamine [cytoplasm] => H+ [cytoplasm] + ADP [cytoplasm] + phosphate [cytoplasm] + thiamine [extracellular]
   Genes: KLMA_40176

17771. symport: H+, thiamine [e]<=>[c]
   H+ [extracellular] + thiamine [extracellular] => H+ [cytoplasm] + thiamine [cytoplasm]
   Genes: KLMA_80006

17772. active diffusion: thiamine [c]=>[e]
   ATP [cytoplasm] + H2O [cytoplasm] + thiamine [cytoplasm] => H+ [cytoplasm] + ADP [cytoplasm] + phosphate [cytoplasm] + thiamine [extracellular]
   Genes: KLMA_10655

17773. symport: H+, thiamine [e]<=>[c]
   H+ [extracellular] + thiamine [extracellular] => H+ [cytoplasm] + thiamine [cytoplasm]
   Genes: KLMA_80007

17774. active diffusion: thiamine [c]=>[e]
   ATP [cytoplasm] + H2O [cytoplasm] + thiamine [cytoplasm] => H+ [cytoplasm] + ADP [cytoplasm] + phosphate [cytoplasm] + thiamine [extracellular]
   Genes: KLMA_10089

17775. symport: H+, thiamine [e]<=>[c]
   H+ [extracellular] + thiamine [extracellular] => H+ [cytoplasm] + thiamine [cytoplasm]
   Genes: KLMA_10005

17776. active diffusion: thiamine [c]=>[e]
   ATP [cytoplasm] + H2O [cytoplasm] + thiamine [cytoplasm] => H+ [cytoplasm] + ADP [cytoplasm] + phosphate [cytoplasm] + thiamine [extracellular]
   Genes: KLMA_80021

17777. symport: H+, thiamine [e]<=>[c]
   H+ [extracellular] + thiamine [extracellular] => H+ [cytoplasm] + thiamine [cytoplasm]
   Genes: KLMA_20833

17778. active diffusion: thiamine [c]=>[e]
   ATP [cytoplasm] + H2O [cytoplasm] + thiamine [cytoplasm] => H+ [cytoplasm] + ADP [cytoplasm] + phosphate [cytoplasm] + thiamine [extracellular]
   Genes: KLMA_40244

17779. symport: H+, thiamine [e]<=>[c]
   H+ [extracellular] + thiamine [extracellular] => H+ [cytoplasm] + thiamine [cytoplasm]
   Genes: KLMA_50637

17780. active diffusion: thiamine [c]=>[e]
   ATP [cytoplasm] + H2O [cytoplasm] + thiamine [cytoplasm] => H+ [cytoplasm] + ADP [cytoplasm] + phosphate [cytoplasm] + thiamine [extracellular]
   Genes: KLMA_40245

17781. symport: H+, thiamine [e]<=>[c]
   H+ [extracellular] + thiamine [extracellular] => H+ [cytoplasm] + thiamine [cytoplasm]
   Genes: KLMA_70083

17782. active diffusion: thiamine [c]=>[e]
   ATP [cytoplasm] + H2O [cytoplasm] + thiamine [cytoplasm] => H+ [cytoplasm] + ADP [cytoplasm] + phosphate [cytoplasm] + thiamine [extracellular]
   Genes: KLMA_10653

17783. symport: H+, thiamine [e]<=>[c]
   H+ [extracellular] + thiamine [extracellular] => H+ [cytoplasm] + thiamine [cytoplasm]
   Genes: KLMA_10654

17784. active diffusion: thiamine [c]=>[e]
   ATP [cytoplasm] + H2O [cytoplasm] + thiamine [cytoplasm] => H+ [cytoplasm] + ADP [cytoplasm] + phosphate [cytoplasm] + thiamine [extracellular]
   Genes: KLMA_30034

17785. symport: H+, thiamine [e]<=>[c]
   H+ [extracellular] + thiamine [extracellular] => H+ [cytoplasm] + thiamine [cytoplasm]
   Genes: KLMA_30509

17786. active diffusion: thiamine [c]=>[e]
   ATP [cytoplasm] + H2O [cytoplasm] + thiamine [cytoplasm] => H+ [cytoplasm] + ADP [cytoplasm] + phosphate [cytoplasm] + thiamine [extracellular]
   Genes: KLMA_80415

17787. symport: H+, thiamine [e]<=>[c]
   H+ [extracellular] + thiamine [extracellular] => H+ [cytoplasm] + thiamine [cytoplasm]
   Genes: KLMA_20221

17788. symport: H+, thiamine [e]<=>[c]
   H+ [cytoplasm] + thiamine [cytoplasm] => H+ [extracellular] + thiamine [extracellular]
   Genes: KLMA_70384

17789. symport: H+, thiamine [e]<=>[c]
   H+ [extracellular] + thiamine [extracellular] => H+ [cytoplasm] + thiamine [cytoplasm]
   Genes: KLMA_50049

17790. symport: H+, thiamine [e]<=>[c]
   H+ [cytoplasm] + thiamine [cytoplasm] => H+ [extracellular] + thiamine [extracellular]
   Genes: KLMA_80006

17791. symport: H+, thiamine [e]<=>[c]
   H+ [extracellular] + thiamine [extracellular] => H+ [cytoplasm] + thiamine [cytoplasm]
   Genes: KLMA_80015

17792. symport: H+, thiamine [e]<=>[c]
   H+ [cytoplasm] + thiamine [cytoplasm] => H+ [extracellular] + thiamine [extracellular]
   Genes: KLMA_80007

17793. antiport: H+ vs thiamine [e]<=>[c]
   H+ [cytoplasm] + thiamine [extracellular] => H+ [extracellular] + thiamine [cytoplasm]
   Genes: KLMA_40096

17794. symport: H+, thiamine [e]<=>[c]
   H+ [cytoplasm] + thiamine [cytoplasm] => H+ [extracellular] + thiamine [extracellular]
   Genes: KLMA_10005

17795. antiport: H+ vs thiamine [e]<=>[c]
   H+ [cytoplasm] + thiamine [extracellular] => H+ [extracellular] + thiamine [cytoplasm]
   Genes: KLMA_20544

17796. symport: H+, thiamine [e]<=>[c]
   H+ [cytoplasm] + thiamine [cytoplasm] => H+ [extracellular] + thiamine [extracellular]
   Genes: KLMA_20833

17797. antiport: H+ vs thiamine [e]<=>[c]
   H+ [cytoplasm] + thiamine [extracellular] => H+ [extracellular] + thiamine [cytoplasm]
   Genes: KLMA_20151

17798. symport: H+, thiamine [e]<=>[c]
   H+ [cytoplasm] + thiamine [cytoplasm] => H+ [extracellular] + thiamine [extracellular]
   Genes: KLMA_50637

17799. antiport: H+ vs thiamine [e]<=>[c]
   H+ [cytoplasm] + thiamine [extracellular] => H+ [extracellular] + thiamine [cytoplasm]
   Genes: KLMA_40084

17800. symport: H+, thiamine [e]<=>[c]
   H+ [cytoplasm] + thiamine [cytoplasm] => H+ [extracellular] + thiamine [extracellular]
   Genes: KLMA_70083

17801. antiport: H+ vs thiamine [e]<=>[c]
   H+ [cytoplasm] + thiamine [extracellular] => H+ [extracellular] + thiamine [cytoplasm]
   Genes: KLMA_50139

17802. symport: H+, thiamine [e]<=>[c]
   H+ [cytoplasm] + thiamine [cytoplasm] => H+ [extracellular] + thiamine [extracellular]
   Genes: KLMA_10654

17803. antiport: H+ vs thiamine [e]<=>[c]
   H+ [cytoplasm] + thiamine [extracellular] => H+ [extracellular] + thiamine [cytoplasm]
   Genes: KLMA_10519

17804. symport: H+, thiamine [e]<=>[c]
   H+ [cytoplasm] + thiamine [cytoplasm] => H+ [extracellular] + thiamine [extracellular]
   Genes: KLMA_30509

17805. antiport: H+ vs thiamine [e]<=>[c]
   H+ [cytoplasm] + thiamine [extracellular] => H+ [extracellular] + thiamine [cytoplasm]
   Genes: KLMA_10008

17806. symport: H+, thiamine [e]<=>[c]
   H+ [cytoplasm] + thiamine [cytoplasm] => H+ [extracellular] + thiamine [extracellular]
   Genes: KLMA_20221

17807. antiport: H+ vs thiamine [e]<=>[c]
   H+ [cytoplasm] + thiamine [extracellular] => H+ [extracellular] + thiamine [cytoplasm]
   Genes: KLMA_10010

17808. symport: H+, thiamine [e]<=>[c]
   H+ [cytoplasm] + thiamine [cytoplasm] => H+ [extracellular] + thiamine [extracellular]
   Genes: KLMA_50049

17809. antiport: H+ vs thiamine [e]<=>[c]
   H+ [cytoplasm] + thiamine [extracellular] => H+ [extracellular] + thiamine [cytoplasm]
   Genes: KLMA_40087

17810. symport: H+, thiamine [e]<=>[c]
   H+ [cytoplasm] + thiamine [cytoplasm] => H+ [extracellular] + thiamine [extracellular]
   Genes: KLMA_80015

17811. antiport: H+ vs thiamine [e]<=>[c]
   H+ [cytoplasm] + thiamine [extracellular] => H+ [extracellular] + thiamine [cytoplasm]
   Genes: KLMA_40627

17812. antiport: H+ vs thiamine [e]<=>[c]
   H+ [extracellular] + thiamine [cytoplasm] => H+ [cytoplasm] + thiamine [extracellular]
   Genes: KLMA_40096

17813. antiport: H+ vs thiamine [e]<=>[c]
   H+ [cytoplasm] + thiamine [extracellular] => H+ [extracellular] + thiamine [cytoplasm]
   Genes: KLMA_80071

17814. antiport: H+ vs thiamine [e]<=>[c]
   H+ [extracellular] + thiamine [cytoplasm] => H+ [cytoplasm] + thiamine [extracellular]
   Genes: KLMA_20544

17815. antiport: H+ vs thiamine [e]<=>[c]
   H+ [cytoplasm] + thiamine [extracellular] => H+ [extracellular] + thiamine [cytoplasm]
   Genes: KLMA_50327

17816. antiport: H+ vs thiamine [e]<=>[c]
   H+ [extracellular] + thiamine [cytoplasm] => H+ [cytoplasm] + thiamine [extracellular]
   Genes: KLMA_20151

17817. antiport: H+ vs thiamine [e]<=>[c]
   H+ [cytoplasm] + thiamine [extracellular] => H+ [extracellular] + thiamine [cytoplasm]
   Genes: KLMA_50233

17818. antiport: H+ vs thiamine [e]<=>[c]
   H+ [extracellular] + thiamine [cytoplasm] => H+ [cytoplasm] + thiamine [extracellular]
   Genes: KLMA_40084

17819. antiport: H+ vs thiamine [e]<=>[c]
   H+ [cytoplasm] + thiamine [extracellular] => H+ [extracellular] + thiamine [cytoplasm]
   Genes: KLMA_30276

17820. antiport: H+ vs thiamine [e]<=>[c]
   H+ [extracellular] + thiamine [cytoplasm] => H+ [cytoplasm] + thiamine [extracellular]
   Genes: KLMA_50139

17821. antiport: H+ vs thiamine [e]<=>[c]
   H+ [extracellular] + thiamine [cytoplasm] => H+ [cytoplasm] + thiamine [extracellular]
   Genes: KLMA_10519

17822. antiport: H+ vs thiamine [e]<=>[c]
   H+ [extracellular] + thiamine [cytoplasm] => H+ [cytoplasm] + thiamine [extracellular]
   Genes: KLMA_10008

17823. antiport: H+ vs thiamine [e]<=>[c]
   H+ [extracellular] + thiamine [cytoplasm] => H+ [cytoplasm] + thiamine [extracellular]
   Genes: KLMA_10010

17824. antiport: H+ vs thiamine [e]<=>[c]
   H+ [extracellular] + thiamine [cytoplasm] => H+ [cytoplasm] + thiamine [extracellular]
   Genes: KLMA_40087

17825. antiport: H+ vs thiamine [e]<=>[c]
   H+ [extracellular] + thiamine [cytoplasm] => H+ [cytoplasm] + thiamine [extracellular]
   Genes: KLMA_40627

17826. antiport: H+ vs thiamine [e]<=>[c]
   H+ [extracellular] + thiamine [cytoplasm] => H+ [cytoplasm] + thiamine [extracellular]
   Genes: KLMA_80071

17827. antiport: H+ vs thiamine [e]<=>[c]
   H+ [extracellular] + thiamine [cytoplasm] => H+ [cytoplasm] + thiamine [extracellular]
   Genes: KLMA_50327

17828. antiport: H+ vs thiamine [e]<=>[c]
   H+ [extracellular] + thiamine [cytoplasm] => H+ [cytoplasm] + thiamine [extracellular]
   Genes: KLMA_50233

17829. antiport: H+ vs thiamine [e]<=>[c]
   H+ [extracellular] + thiamine [cytoplasm] => H+ [cytoplasm] + thiamine [extracellular]
   Genes: KLMA_30276

17830. active diffusion: TRX1 [c]=>[m]
   H2O [mitochondrion] + ATP [mitochondrion] + TRX1 [cytoplasm] => H+ [mitochondrion] + ADP [mitochondrion] + phosphate [mitochondrion] + TRX1 [mitochondrion]
   Genes: KLMA_10257

17831. active diffusion: TRX1 [m]=>[c]
   H2O [mitochondrion] + ATP [mitochondrion] + TRX1 [mitochondrion] => H+ [mitochondrion] + ADP [mitochondrion] + phosphate [mitochondrion] + TRX1 [cytoplasm]
   Genes: KLMA_30456

17832. active diffusion: TRX1 [c]=>[m]
   H2O [mitochondrion] + ATP [mitochondrion] + TRX1 [cytoplasm] => H+ [mitochondrion] + ADP [mitochondrion] + phosphate [mitochondrion] + TRX1 [mitochondrion]
   Genes: KLMA_70251

17833. active diffusion: TRX1 [m]=>[c]
   H2O [mitochondrion] + ATP [mitochondrion] + TRX1 [mitochondrion] => H+ [mitochondrion] + ADP [mitochondrion] + phosphate [mitochondrion] + TRX1 [cytoplasm]
   Genes: KLMA_20093

17834. active diffusion: TRX1 [c]=>[m]
   H2O [mitochondrion] + ATP [mitochondrion] + TRX1 [cytoplasm] => H+ [mitochondrion] + ADP [mitochondrion] + phosphate [mitochondrion] + TRX1 [mitochondrion]
   Genes: KLMA_40573

17835. active diffusion: TRX1 [m]=>[c]
   H2O [mitochondrion] + ATP [mitochondrion] + TRX1 [mitochondrion] => H+ [mitochondrion] + ADP [mitochondrion] + phosphate [mitochondrion] + TRX1 [cytoplasm]
   Genes: KLMA_50087

17836. diffusion: TRX1 [c]=>[m]
   TRX1 [cytoplasm] => TRX1 [mitochondrion]
   Genes: KLMA_60104

17837. active diffusion: TRX1 [m]=>[c]
   H2O [mitochondrion] + ATP [mitochondrion] + TRX1 [mitochondrion] => H+ [mitochondrion] + ADP [mitochondrion] + phosphate [mitochondrion] + TRX1 [cytoplasm]
   Genes: KLMA_10353

17838. diffusion: TRX1 [m]<=>[c]
   TRX1 [cytoplasm] => TRX1 [mitochondrion]
   Genes: KLMA_50482

17839. active diffusion: TRX1 [m]=>[c]
   H2O [mitochondrion] + ATP [mitochondrion] + TRX1 [mitochondrion] => H+ [mitochondrion] + ADP [mitochondrion] + phosphate [mitochondrion] + TRX1 [cytoplasm]
   Genes: KLMA_60294

17840. active diffusion: TRX1 [m]=>[c]
   H2O [mitochondrion] + ATP [mitochondrion] + TRX1 [mitochondrion] => H+ [mitochondrion] + ADP [mitochondrion] + phosphate [mitochondrion] + TRX1 [cytoplasm]
   Genes: KLMA_50195

17841. active diffusion: TRX1 [m]=>[c]
   H2O [mitochondrion] + ATP [mitochondrion] + TRX1 [mitochondrion] => H+ [mitochondrion] + ADP [mitochondrion] + phosphate [mitochondrion] + TRX1 [cytoplasm]
   Genes: KLMA_20731

17842. active diffusion: TRX1 [m]=>[c]
   H2O [mitochondrion] + ATP [mitochondrion] + TRX1 [mitochondrion] => H+ [mitochondrion] + ADP [mitochondrion] + phosphate [mitochondrion] + TRX1 [cytoplasm]
   Genes: KLMA_70202

17843. active diffusion: TRX1 [m]=>[c]
   H2O [mitochondrion] + ATP [mitochondrion] + TRX1 [mitochondrion] => H+ [mitochondrion] + ADP [mitochondrion] + phosphate [mitochondrion] + TRX1 [cytoplasm]
   Genes: KLMA_40309

17844. active diffusion: TRX1 [m]=>[c]
   H2O [mitochondrion] + ATP [mitochondrion] + TRX1 [mitochondrion] => H+ [mitochondrion] + ADP [mitochondrion] + phosphate [mitochondrion] + TRX1 [cytoplasm]
   Genes: KLMA_40459

17845. active diffusion: TRX1 [m]=>[c]
   H2O [mitochondrion] + ATP [mitochondrion] + TRX1 [mitochondrion] => H+ [mitochondrion] + ADP [mitochondrion] + phosphate [mitochondrion] + TRX1 [cytoplasm]
   Genes: KLMA_40511

17846. active diffusion: TRX1 [m]=>[c]
   H2O [mitochondrion] + ATP [mitochondrion] + TRX1 [mitochondrion] => H+ [mitochondrion] + ADP [mitochondrion] + phosphate [mitochondrion] + TRX1 [cytoplasm]
   Genes: KLMA_60198

17847. active diffusion: TRX1 [m]=>[c]
   H2O [mitochondrion] + ATP [mitochondrion] + TRX1 [mitochondrion] => H+ [mitochondrion] + ADP [mitochondrion] + phosphate [mitochondrion] + TRX1 [cytoplasm]
   Genes: KLMA_70295

17848. active diffusion: TRX1 [m]=>[c]
   H2O [mitochondrion] + ATP [mitochondrion] + TRX1 [mitochondrion] => H+ [mitochondrion] + ADP [mitochondrion] + phosphate [mitochondrion] + TRX1 [cytoplasm]
   Genes: KLMA_20626

17849. active diffusion: TRX1 [m]=>[c]
   H2O [mitochondrion] + ATP [mitochondrion] + TRX1 [mitochondrion] => H+ [mitochondrion] + ADP [mitochondrion] + phosphate [mitochondrion] + TRX1 [cytoplasm]
   Genes: KLMA_80337

17850. active diffusion: TRX1 [m]=>[c]
   H2O [mitochondrion] + ATP [mitochondrion] + TRX1 [mitochondrion] => H+ [mitochondrion] + ADP [mitochondrion] + phosphate [mitochondrion] + TRX1 [cytoplasm]
   Genes: KLMA_50550

17851. active diffusion: TRX1 [m]=>[c]
   H2O [mitochondrion] + ATP [mitochondrion] + TRX1 [mitochondrion] => H+ [mitochondrion] + ADP [mitochondrion] + phosphate [mitochondrion] + TRX1 [cytoplasm]
   Genes: KLMA_20424

17852. active diffusion: TRX1 [m]=>[c]
   H2O [mitochondrion] + ATP [mitochondrion] + TRX1 [mitochondrion] => H+ [mitochondrion] + ADP [mitochondrion] + phosphate [mitochondrion] + TRX1 [cytoplasm]
   Genes: KLMA_10811

17853. diffusion: TRX1 [m]<=>[c]
   TRX1 [mitochondrion] => TRX1 [cytoplasm]
   Genes: KLMA_50482

17854. diffusion: TRX1 [m]=>[c]
   TRX1 [mitochondrion] => TRX1 [cytoplasm]
   Genes: KLMA_20433

17855. active diffusion: TRX1 disulphide [c]=>[m]
   H2O [mitochondrion] + ATP [mitochondrion] + TRX1 disulphide [cytoplasm] => H+ [mitochondrion] + ADP [mitochondrion] + phosphate [mitochondrion] + TRX1 disulphide [mitochondrion]
   Genes: KLMA_10257

17856. active diffusion: TRX1 disulphide [m]=>[c]
   H2O [mitochondrion] + ATP [mitochondrion] + TRX1 disulphide [mitochondrion] => H+ [mitochondrion] + ADP [mitochondrion] + phosphate [mitochondrion] + TRX1 disulphide [cytoplasm]
   Genes: KLMA_80322

17857. active diffusion: TRX1 disulphide [c]=>[m]
   H2O [mitochondrion] + ATP [mitochondrion] + TRX1 disulphide [cytoplasm] => H+ [mitochondrion] + ADP [mitochondrion] + phosphate [mitochondrion] + TRX1 disulphide [mitochondrion]
   Genes: KLMA_70251

17858. active diffusion: TRX1 disulphide [m]=>[c]
   H2O [mitochondrion] + ATP [mitochondrion] + TRX1 disulphide [mitochondrion] => H+ [mitochondrion] + ADP [mitochondrion] + phosphate [mitochondrion] + TRX1 disulphide [cytoplasm]
   Genes: KLMA_10811

17859. active diffusion: TRX1 disulphide [c]=>[m]
   H2O [mitochondrion] + ATP [mitochondrion] + TRX1 disulphide [cytoplasm] => H+ [mitochondrion] + ADP [mitochondrion] + phosphate [mitochondrion] + TRX1 disulphide [mitochondrion]
   Genes: KLMA_40573

17860. active diffusion: TRX1 disulphide [m]=>[c]
   H2O [mitochondrion] + ATP [mitochondrion] + TRX1 disulphide [mitochondrion] => H+ [mitochondrion] + ADP [mitochondrion] + phosphate [mitochondrion] + TRX1 disulphide [cytoplasm]
   Genes: KLMA_20093

17861. diffusion: TRX1 disulphide [c]=>[m]
   TRX1 disulphide [cytoplasm] => TRX1 disulphide [mitochondrion]
   Genes: KLMA_60104

17862. active diffusion: TRX1 disulphide [m]=>[c]
   H2O [mitochondrion] + ATP [mitochondrion] + TRX1 disulphide [mitochondrion] => H+ [mitochondrion] + ADP [mitochondrion] + phosphate [mitochondrion] + TRX1 disulphide [cytoplasm]
   Genes: KLMA_50087

17863. diffusion: TRX1 disulphide [m]<=>[c]
   TRX1 disulphide [cytoplasm] => TRX1 disulphide [mitochondrion]
   Genes: KLMA_50482

17864. active diffusion: TRX1 disulphide [m]=>[c]
   H2O [mitochondrion] + ATP [mitochondrion] + TRX1 disulphide [mitochondrion] => H+ [mitochondrion] + ADP [mitochondrion] + phosphate [mitochondrion] + TRX1 disulphide [cytoplasm]
   Genes: KLMA_10353

17865. active diffusion: TRX1 disulphide [m]=>[c]
   H2O [mitochondrion] + ATP [mitochondrion] + TRX1 disulphide [mitochondrion] => H+ [mitochondrion] + ADP [mitochondrion] + phosphate [mitochondrion] + TRX1 disulphide [cytoplasm]
   Genes: KLMA_60294

17866. active diffusion: TRX1 disulphide [m]=>[c]
   H2O [mitochondrion] + ATP [mitochondrion] + TRX1 disulphide [mitochondrion] => H+ [mitochondrion] + ADP [mitochondrion] + phosphate [mitochondrion] + TRX1 disulphide [cytoplasm]
   Genes: KLMA_50195

17867. active diffusion: TRX1 disulphide [m]=>[c]
   H2O [mitochondrion] + ATP [mitochondrion] + TRX1 disulphide [mitochondrion] => H+ [mitochondrion] + ADP [mitochondrion] + phosphate [mitochondrion] + TRX1 disulphide [cytoplasm]
   Genes: KLMA_20731

17868. active diffusion: TRX1 disulphide [m]=>[c]
   H2O [mitochondrion] + ATP [mitochondrion] + TRX1 disulphide [mitochondrion] => H+ [mitochondrion] + ADP [mitochondrion] + phosphate [mitochondrion] + TRX1 disulphide [cytoplasm]
   Genes: KLMA_70202

17869. active diffusion: TRX1 disulphide [m]=>[c]
   H2O [mitochondrion] + ATP [mitochondrion] + TRX1 disulphide [mitochondrion] => H+ [mitochondrion] + ADP [mitochondrion] + phosphate [mitochondrion] + TRX1 disulphide [cytoplasm]
   Genes: KLMA_40309

17870. active diffusion: TRX1 disulphide [m]=>[c]
   H2O [mitochondrion] + ATP [mitochondrion] + TRX1 disulphide [mitochondrion] => H+ [mitochondrion] + ADP [mitochondrion] + phosphate [mitochondrion] + TRX1 disulphide [cytoplasm]
   Genes: KLMA_40459

17871. active diffusion: TRX1 disulphide [m]=>[c]
   H2O [mitochondrion] + ATP [mitochondrion] + TRX1 disulphide [mitochondrion] => H+ [mitochondrion] + ADP [mitochondrion] + phosphate [mitochondrion] + TRX1 disulphide [cytoplasm]
   Genes: KLMA_30456

17872. active diffusion: TRX1 disulphide [m]=>[c]
   H2O [mitochondrion] + ATP [mitochondrion] + TRX1 disulphide [mitochondrion] => H+ [mitochondrion] + ADP [mitochondrion] + phosphate [mitochondrion] + TRX1 disulphide [cytoplasm]
   Genes: KLMA_40511

17873. active diffusion: TRX1 disulphide [m]=>[c]
   H2O [mitochondrion] + ATP [mitochondrion] + TRX1 disulphide [mitochondrion] => H+ [mitochondrion] + ADP [mitochondrion] + phosphate [mitochondrion] + TRX1 disulphide [cytoplasm]
   Genes: KLMA_60198

17874. active diffusion: TRX1 disulphide [m]=>[c]
   H2O [mitochondrion] + ATP [mitochondrion] + TRX1 disulphide [mitochondrion] => H+ [mitochondrion] + ADP [mitochondrion] + phosphate [mitochondrion] + TRX1 disulphide [cytoplasm]
   Genes: KLMA_70295

17875. active diffusion: TRX1 disulphide [m]=>[c]
   H2O [mitochondrion] + ATP [mitochondrion] + TRX1 disulphide [mitochondrion] => H+ [mitochondrion] + ADP [mitochondrion] + phosphate [mitochondrion] + TRX1 disulphide [cytoplasm]
   Genes: KLMA_20626

17876. active diffusion: TRX1 disulphide [m]=>[c]
   H2O [mitochondrion] + ATP [mitochondrion] + TRX1 disulphide [mitochondrion] => H+ [mitochondrion] + ADP [mitochondrion] + phosphate [mitochondrion] + TRX1 disulphide [cytoplasm]
   Genes: KLMA_80337

17877. active diffusion: TRX1 disulphide [m]=>[c]
   H2O [mitochondrion] + ATP [mitochondrion] + TRX1 disulphide [mitochondrion] => H+ [mitochondrion] + ADP [mitochondrion] + phosphate [mitochondrion] + TRX1 disulphide [cytoplasm]
   Genes: KLMA_50550

17878. active diffusion: TRX1 disulphide [m]=>[c]
   H2O [mitochondrion] + ATP [mitochondrion] + TRX1 disulphide [mitochondrion] => H+ [mitochondrion] + ADP [mitochondrion] + phosphate [mitochondrion] + TRX1 disulphide [cytoplasm]
   Genes: KLMA_20424

17879. diffusion: TRX1 disulphide [m]<=>[c]
   TRX1 disulphide [mitochondrion] => TRX1 disulphide [cytoplasm]
   Genes: KLMA_50482

17880. diffusion: TRX1 disulphide [m]=>[c]
   TRX1 disulphide [mitochondrion] => TRX1 disulphide [cytoplasm]
   Genes: KLMA_20433

17881. active diffusion: uracil [c]=>[e]
   ATP [cytoplasm] + H2O [cytoplasm] + uracil [cytoplasm] => H+ [cytoplasm] + ADP [cytoplasm] + phosphate [cytoplasm] + uracil [extracellular]
   Genes: KLMA_20471

17882. active diffusion: uracil [e]=>[c]
   ATP [cytoplasm] + H2O [cytoplasm] + uracil [extracellular] => H+ [cytoplasm] + ADP [cytoplasm] + phosphate [cytoplasm] + uracil [cytoplasm]
   Genes: KLMA_10655

17883. active diffusion: uracil [c]=>[e]
   ATP [cytoplasm] + H2O [cytoplasm] + uracil [cytoplasm] => H+ [cytoplasm] + ADP [cytoplasm] + phosphate [cytoplasm] + uracil [extracellular]
   Genes: KLMA_10655

17884. active diffusion: uracil [e]=>[c]
   ATP [cytoplasm] + H2O [cytoplasm] + uracil [extracellular] => H+ [cytoplasm] + ADP [cytoplasm] + phosphate [cytoplasm] + uracil [cytoplasm]
   Genes: KLMA_40244

17885. active diffusion: uracil [c]=>[e]
   ATP [cytoplasm] + H2O [cytoplasm] + uracil [cytoplasm] => H+ [cytoplasm] + ADP [cytoplasm] + phosphate [cytoplasm] + uracil [extracellular]
   Genes: KLMA_40244

17886. active diffusion: uracil [e]=>[c]
   ATP [cytoplasm] + H2O [cytoplasm] + uracil [extracellular] => H+ [cytoplasm] + ADP [cytoplasm] + phosphate [cytoplasm] + uracil [cytoplasm]
   Genes: KLMA_40245

17887. active diffusion: uracil [c]=>[e]
   ATP [cytoplasm] + H2O [cytoplasm] + uracil [cytoplasm] => H+ [cytoplasm] + ADP [cytoplasm] + phosphate [cytoplasm] + uracil [extracellular]
   Genes: KLMA_40245

17888. active diffusion: uracil [e]=>[c]
   ATP [cytoplasm] + H2O [cytoplasm] + uracil [extracellular] => H+ [cytoplasm] + ADP [cytoplasm] + phosphate [cytoplasm] + uracil [cytoplasm]
   Genes: KLMA_10653

17889. active diffusion: uracil [c]=>[e]
   ATP [cytoplasm] + H2O [cytoplasm] + uracil [cytoplasm] => H+ [cytoplasm] + ADP [cytoplasm] + phosphate [cytoplasm] + uracil [extracellular]
   Genes: KLMA_10653

17890. symport: H+, uracil [e]=>[c]
   H+ [extracellular] + uracil [extracellular] => H+ [cytoplasm] + uracil [cytoplasm]
   Genes: KLMA_70083

17891. antiport: H+ vs uracil [e]<=>[c]
   uracil [cytoplasm] + H+ [extracellular] => H+ [cytoplasm] + uracil [extracellular]
   Genes: KLMA_30001

17892. symport: H+, uracil [e]=>[c]
   H+ [extracellular] + uracil [extracellular] => H+ [cytoplasm] + uracil [cytoplasm]
   Genes: KLMA_10654

17893. antiport: H+ vs uracil [e]<=>[c]
   uracil [cytoplasm] + H+ [extracellular] => H+ [cytoplasm] + uracil [extracellular]
   Genes: KLMA_50001

17894. symport: H+, uracil [e]=>[c]
   H+ [extracellular] + uracil [extracellular] => H+ [cytoplasm] + uracil [cytoplasm]
   Genes: KLMA_20221

17895. antiport: H+ vs uracil [e]<=>[c]
   uracil [cytoplasm] + H+ [extracellular] => H+ [cytoplasm] + uracil [extracellular]
   Genes: KLMA_50327

17896. symport: H+, uracil [e]=>[c]
   H+ [extracellular] + uracil [extracellular] => H+ [cytoplasm] + uracil [cytoplasm]
   Genes: KLMA_50049

17897. antiport: H+ vs uracil [e]<=>[c]
   uracil [cytoplasm] + H+ [extracellular] => H+ [cytoplasm] + uracil [extracellular]
   Genes: KLMA_60558

17898. symport: H+, uracil [e]=>[c]
   H+ [extracellular] + uracil [extracellular] => H+ [cytoplasm] + uracil [cytoplasm]
   Genes: KLMA_80015

17899. antiport: H+ vs uracil [e]<=>[c]
   uracil [cytoplasm] + H+ [extracellular] => H+ [cytoplasm] + uracil [extracellular]
   Genes: KLMA_70001

17900. symport: H+, uracil [e]=>[c]
   H+ [extracellular] + uracil [extracellular] => H+ [cytoplasm] + uracil [cytoplasm]
   Genes: KLMA_20462

17901. antiport: H+ vs uracil [e]<=>[c]
   uracil [cytoplasm] + H+ [extracellular] => H+ [cytoplasm] + uracil [extracellular]
   Genes: KLMA_50233

17902. antiport: H+ vs uracil [e]<=>[c]
   H+ [cytoplasm] + uracil [extracellular] => uracil [cytoplasm] + H+ [extracellular]
   Genes: KLMA_30001

17903. antiport: H+ vs uracil [e]<=>[c]
   uracil [cytoplasm] + H+ [extracellular] => H+ [cytoplasm] + uracil [extracellular]
   Genes: KLMA_30276

17904. antiport: H+ vs uracil [e]<=>[c]
   H+ [cytoplasm] + uracil [extracellular] => uracil [cytoplasm] + H+ [extracellular]
   Genes: KLMA_50001

17905. antiport: H+ vs uracil [e]<=>[c]
   uracil [cytoplasm] + H+ [extracellular] => H+ [cytoplasm] + uracil [extracellular]
   Genes: KLMA_40096

17906. antiport: H+ vs uracil [e]<=>[c]
   H+ [cytoplasm] + uracil [extracellular] => uracil [cytoplasm] + H+ [extracellular]
   Genes: KLMA_50327

17907. antiport: H+ vs uracil [e]<=>[c]
   uracil [cytoplasm] + H+ [extracellular] => H+ [cytoplasm] + uracil [extracellular]
   Genes: KLMA_20544

17908. antiport: H+ vs uracil [e]<=>[c]
   H+ [cytoplasm] + uracil [extracellular] => uracil [cytoplasm] + H+ [extracellular]
   Genes: KLMA_60558

17909. antiport: H+ vs uracil [e]<=>[c]
   uracil [cytoplasm] + H+ [extracellular] => H+ [cytoplasm] + uracil [extracellular]
   Genes: KLMA_20151

17910. antiport: H+ vs uracil [e]<=>[c]
   H+ [cytoplasm] + uracil [extracellular] => uracil [cytoplasm] + H+ [extracellular]
   Genes: KLMA_70001

17911. antiport: H+ vs uracil [e]<=>[c]
   uracil [cytoplasm] + H+ [extracellular] => H+ [cytoplasm] + uracil [extracellular]
   Genes: KLMA_80174

17912. antiport: H+ vs uracil [e]<=>[c]
   H+ [cytoplasm] + uracil [extracellular] => uracil [cytoplasm] + H+ [extracellular]
   Genes: KLMA_50233

17913. antiport: H+ vs uracil [e]<=>[c]
   uracil [cytoplasm] + H+ [extracellular] => H+ [cytoplasm] + uracil [extracellular]
   Genes: KLMA_40084

Subsystem: Transport